One subsystem of Saccharomyces cerevisiae_ActSeekN-M-2459.900716071449 (SandraCastilloPriego/CarveFungi), a genome-scale metabolic model of Saccharomyces cerevisiae: 18 reactions and 4 genes.
The model file names no subsystems; reactions are grouped by the subsystem or pathway that their identifiers have in BiGG, VMH, KEGG or MetaCyc, so a group may be only a fragment of its pathway.

1. palmitoyl-CoA hydrolase (3.1.2.2|3.1.2.22)
   H2O + palmitoyl-CoA(4-) -> coenzyme A(4-) + H+ + palmitate  (cytosol)
   Genes: NP_014724.1 or NP_013015.1 or NP_013219.1

2. palmitoyl-CoA hydrolase (3.1.2.2|3.1.2.22)
   H2O + palmitoyl-CoA(4-) -> coenzyme A(4-) + H+ + palmitate  (mitochondrion)
   Genes: NP_012553.3

3. palmitoyl-CoA hydrolase (3.1.2.2|3.1.2.22)
   H2O + palmitoyl-CoA(4-) -> coenzyme A(4-) + H+ + palmitate  (peroxisome)

4. 3-ketoacyl-CoA thiolase (2.3.1.16)
   3-oxo-decanoyl-CoA + coenzyme A(4-) -> acetyl-CoA(4-) + octanoyl-CoA(4-)  (peroxisome)

5. 3-ketoacyl-CoA thiolase (2.3.1.16)
   3-oxo-lauroyl-CoA + coenzyme A(4-) -> acetyl-CoA(4-) + decanoyl-CoA  (peroxisome)

6. palmitoyl-CoA hydrolase (3.1.2.2|3.1.2.22)
   (3Z)-octenoyl-CoA + H2O -> (3Z)-octenoate + coenzyme A(4-) + H+  (cytosol)
   Genes: NP_014724.1 or NP_013015.1 or NP_013219.1

7. palmitoyl-CoA hydrolase (3.1.2.2|3.1.2.22)
   (3Z)-octenoyl-CoA + H2O -> (3Z)-octenoate + coenzyme A(4-) + H+  (mitochondrion)
   Genes: NP_012553.3

8. palmitoyl-CoA hydrolase (3.1.2.2|3.1.2.22)
   (3Z)-octenoyl-CoA + H2O -> (3Z)-octenoate + coenzyme A(4-) + H+  (peroxisome)

9. enoyl-CoA hydratase (4.2.1.17|4.2.1.74), EC 1.1.1.35, 2.3.1.16
   (R)-3-hydroxy-icosanoyl-CoA(4-) -> (2E)-icosanoyl-CoA + H2O  (endoplasmic reticulum)

10. enoyl-CoA hydratase (4.2.1.17|4.2.1.74), EC 1.1.1.35, 2.3.1.16
   (2E)-decenoyl-CoA + H2O -> (R)-3-hydroxy-decanoyl-CoA  (peroxisome)

11. 3-hydroxyacyl-CoA dehydrogenase (1.1.1.35|1.1.1.211)
   (R)-3-hydroxy-decanoyl-CoA + NAD(1-) -> 3-oxo-decanoyl-CoA + H+ + NADH(2-)  (peroxisome)

12. enoyl-CoA hydratase (4.2.1.17|4.2.1.74), EC 1.1.1.35, 2.3.1.16
   (2E)-dodecenoyl-CoA + H2O + 2 H+ -> (R)-3-hydroxy-lauroyl-CoA  (peroxisome)

13. 3-hydroxyacyl-CoA dehydrogenase (1.1.1.35|1.1.1.211)
   (R)-3-hydroxy-lauroyl-CoA + NAD(1-) -> 3-oxo-lauroyl-CoA + H+ + NADH(2-)  (peroxisome)

14. 3-hydroxyacyl-CoA dehydrogenase (1.1.1.35|1.1.1.211)
   3-oxo-docosanoyl-CoA(4-) + H+ + NADPH(4-) -> (3S)-3-hydroxy-docosanoyl-CoA(4-) + NADP(3-)  (endoplasmic reticulum)

15. enoyl-CoA hydratase (4.2.1.17|4.2.1.74)
   (3S)-3-hydroxy-docosanoyl-CoA(4-) -> (2E)-docosenoyl-CoA + H2O  (endoplasmic reticulum)

16. 3-hydroxyacyl-CoA dehydrogenase (1.1.1.35|1.1.1.211)
   (R)-3-hydroxy-icosanoyl-CoA(4-) + NADP(3-) <-> 3-oxo-icosanoyl-CoA(4-) + H+ + NADPH(4-)  (endoplasmic reticulum)

17. 3-hydroxyacyl-CoA dehydrogenase (1.1.1.35|1.1.1.211)
   3-oxo-tetracosanoyl-CoA + H+ + NADPH(4-) -> (R)-3-hydroxy-tetracosanoyl-CoA + NADP(3-)  (endoplasmic reticulum)

18. enoyl-CoA hydratase (4.2.1.17|4.2.1.74)
   (R)-3-hydroxy-tetracosanoyl-CoA -> H2O + (2E)-tetracosenoyl-CoA  (endoplasmic reticulum)

Subsystem: Fatty acid elongation